Metabolic pathways - Lysobacter helvus (part 3 of 6)
KEGG pathway lhx01100
Organism: Lysobacter helvus (Prokaryotes > Bacteria > other Gammaproteobacteria > Lysobacter)
Genes are placed on KEGG's reference pathway by orthology. The organism may not use every step.

## Fatty acid biosynthesis, initiation (module M00082, complete in this genome)
(2) Malonyl-CoA <=> Malonyl-[acyl-carrier protein]. Malonyl-CoA + Acyl-carrier protein <=> CoA + Malonyl-[acyl-carrier protein] (R01626, EC 2.3.1.39). Catalysed by [acyl-carrier-protein] S-malonyltransferase: fabD (LYSHEL_02340).
(3) From the substrate of step 1: Acetyl-CoA <=> Acetyl-[acyl-carrier protein]. Reaction R01624. No gene is listed for this step.
(4) Acetyl-[acyl-carrier protein] + Malonyl-[acyl-carrier protein] <=> Acetoacetyl-[acp]. Reaction R04355 (fabF_2, fabF_1), as in step 1 of module M00083.
* Alternative to steps 3-4: Acetyl-CoA + Malonyl-[acyl-carrier protein] <=> Acetoacetyl-[acp]. Acetyl-CoA + Malonyl-[acyl-carrier protein] <=> Acetoacetyl-[acp] + CoA + CO2 (R10707, EC 2.3.1.180). Catalysed by 3-oxoacyl-[acyl-carrier-protein] synthase III: fabH_1 (LYSHEL_01910), fabH_2 (LYSHEL_02350).

## dTDP-L-Rha biosynthesis, Glc-1P => dTDP-L-Rha (module M00793, complete in this genome)
(1) D-Glucose 1-phosphate <=> dTDP-glucose. dTTP + D-Glucose 1-phosphate <=> Diphosphate + dTDP-glucose (R02328, EC 2.7.7.24). Catalysed by glucose-1-phosphate thymidylyltransferase: rmlA (LYSHEL_19140).
(2) dTDP-glucose <=> dTDP-4-oxo-6-deoxy-D-glucose. dTDP-glucose <=> dTDP-4-oxo-6-deoxy-D-glucose + H2O (R06513, EC 4.2.1.46). Catalysed by dTDP-glucose 4,6-dehydratase: rfbB (LYSHEL_19130).
(3) dTDP-4-oxo-6-deoxy-D-glucose <=> dTDP-4-dehydro-beta-L-rhamnose (R06514, EC 5.1.3.13). Catalysed by dTDP-4-dehydrorhamnose 3,5-epimerase: rmlC (LYSHEL_19150).
(4) dTDP-4-dehydro-beta-L-rhamnose <=> dTDP-L-rhamnose. dTDP-L-rhamnose + NADP+ <=> dTDP-4-dehydro-beta-L-rhamnose + NADPH + H+ (R02777, EC 1.1.1.133). Catalysed by dTDP-4-dehydrorhamnose reductase: rmlD (LYSHEL_19160).

## Lipoic acid biosynthesis, plants and bacteria, octanoyl-ACP => dihydrolipoyl-E2/H (module M00881, complete in this genome)
(1) Octanoyl-[acp] <=> [Lipoyl-carrier protein E2]-N6-octanoyl-L-lysine. Octanoyl-[acp] + Lipoyl-carrier protein E2 <=> [Lipoyl-carrier protein E2]-N6-octanoyl-L-lysine + Acyl-carrier protein (R12427, EC 2.3.1.181). Catalysed by lipoyl(octanoyl) transferase: lipB (LYSHEL_10210).
(2) [Lipoyl-carrier protein E2]-N6-octanoyl-L-lysine <=> Enzyme N6-(dihydrolipoyl)lysine. [Lipoyl-carrier protein E2]-N6-octanoyl-L-lysine + [Fe-S] cluster scaffold protein carrying a [4Fe-4S]2+ cluster + 2 S-Adenosyl-L-methionine + 2 Reduced [2Fe-2S] ferredoxin + 8 H+ <=> Enzyme N6-(dihydrolipoyl)lysine + [Fe-S] cluster scaffold protein + 2 Hydrogen sulfide + 4 Fe2+ + 2 L-Methionine + 2 5'-Deoxyadenosine + 2 Oxidized [2Fe-2S] ferredoxin (R12423, EC 2.8.1.8). Catalysed by lipoyl synthase: lipA (LYSHEL_10200).
(3) From the substrate of step 1: Octanoyl-[acp] <=> [Glycine cleavage system H]-N6-octanoyl-L-lysine. Octanoyl-[acp] + Glycine cleavage system H <=> [Glycine cleavage system H]-N6-octanoyl-L-lysine + Acyl-carrier protein (R12428, EC 2.3.1.181). Catalysed by lipoyl(octanoyl) transferase: lipB.
(4) [Glycine cleavage system H]-N6-octanoyl-L-lysine <=> Dihydrolipoylprotein. [Glycine cleavage system H]-N6-octanoyl-L-lysine + [Fe-S] cluster scaffold protein carrying a [4Fe-4S]2+ cluster + 2 S-Adenosyl-L-methionine + 2 Reduced [2Fe-2S] ferredoxin + 8 H+ <=> Dihydrolipoylprotein + [Fe-S] cluster scaffold protein + 2 Hydrogen sulfide + 4 Fe2+ + 2 L-Methionine + 2 5'-Deoxyadenosine + 2 Oxidized [2Fe-2S] ferredoxin (R12424, EC 2.8.1.8). Catalysed by lipoyl synthase: lipA.

## GDP-DDmanHep biosynthesis, sedoheptulose-7P => GDP-DDmanHep (module M01028, complete in this genome)
(1) Sedoheptulose 7-phosphate <=> D-glycero-alpha-D-manno-Heptose 7-phosphate (R09769, EC 5.3.1.28). Catalysed by D-sedoheptulose 7-phosphate isomerase: gmhA (LYSHEL_08790).
(2) D-glycero-alpha-D-manno-Heptose 7-phosphate <=> D-glycero-alpha-D-manno-Heptose 1,7-bisphosphate. D-glycero-alpha-D-manno-Heptose 7-phosphate + ATP <=> D-glycero-alpha-D-manno-Heptose 1,7-bisphosphate + ADP (R09770, EC 2.7.1.168). Catalysed by D-glycero-alpha-D-manno-heptose-7-phosphate kinase: LYSHEL_08800.
(3) D-glycero-alpha-D-manno-Heptose 1,7-bisphosphate <=> D-glycero-alpha-D-manno-Heptose 1-phosphate. D-glycero-alpha-D-manno-Heptose 1,7-bisphosphate + H2O <=> D-glycero-alpha-D-manno-Heptose 1-phosphate + Orthophosphate (R09771, EC 3.1.3.83). Catalysed by D-glycero-D-manno-heptose 1,7-bisphosphate phosphatase: LYSHEL_08770.
(4) D-glycero-alpha-D-manno-Heptose 1-phosphate <=> GDP-D-glycero-alpha-D-manno-heptose. D-glycero-alpha-D-manno-Heptose 1-phosphate + GTP <=> GDP-D-glycero-alpha-D-manno-heptose + Diphosphate (R09772, EC 2.7.7.71). Catalysed by D-glycero-alpha-D-manno-heptose 1-phosphate guanylyltransferase: hddC (LYSHEL_08780).

## UDP-MurNAc biosynthesis, anhMurNAc => UDP-MurNAc (module M00996, complete in this genome)
(1) 1,6-Anhydro-N-acetyl-beta-muramate <=> N-Acetylmuramic acid 6-phosphate. ATP + 1,6-Anhydro-N-acetyl-beta-muramate + H2O <=> ADP + N-Acetylmuramic acid 6-phosphate (R12755, EC 2.7.1.170). Catalysed by anhydro-N-acetylmuramic acid kinase: anmK (LYSHEL_14080).
(2) N-Acetylmuramic acid 6-phosphate <=> N-Acetylmuramate. N-Acetylmuramic acid 6-phosphate + H2O <=> N-Acetylmuramate + Orthophosphate (R11785, EC 3.1.3.105). Catalysed by N-acetyl-D-muramate 6-phosphate phosphatase: gph (LYSHEL_01370).
(3) N-Acetylmuramate <=> N-Acetylmuramic acid alpha-1-phosphate. N-Acetylmuramate + ATP <=> N-Acetylmuramic acid alpha-1-phosphate + ADP (R11024, EC 2.7.1.221). Catalysed by N-acetylmuramate 1-kinase: LYSHEL_18730.
(4) N-Acetylmuramic acid alpha-1-phosphate <=> UDP-N-acetylmuramate. N-Acetylmuramic acid alpha-1-phosphate + UTP <=> UDP-N-acetylmuramate + Diphosphate (R11025, EC 2.7.7.99). Catalysed by N-acetyl-alpha-D-muramate 1-phosphate uridylyltransferase: glgC (LYSHEL_18720).

## UDP-Glc biosynthesis, Glc => UDP-Glc (module M00549, complete in this genome)
(1) alpha-D-Glucose <=> alpha-D-Glucose 6-phosphate. Reaction R01786 (glk), as in step 1 of module M00001.
(2) alpha-D-Glucose 6-phosphate <=> D-Glucose 1-phosphate. D-Glucose 1-phosphate <=> alpha-D-Glucose 6-phosphate (R00959, EC 5.4.2.2). Catalysed by phosphomannomutase / phosphoglucomutase: LYSHEL_14020.
(3) D-Glucose 1-phosphate <=> UDP-glucose. UTP + D-Glucose 1-phosphate <=> Diphosphate + UDP-glucose (R00289, EC 2.7.7.9). Catalysed by UTP--glucose-1-phosphate uridylyltransferase: galU (LYSHEL_28050).

## Phosphatidylcholine (PC) biosynthesis, PE => PC (module M00091, complete in this genome)
(1) Phosphatidylethanolamine <=> Phosphatidyl-N-methylethanolamine. S-Adenosyl-L-methionine + Phosphatidylethanolamine <=> S-Adenosyl-L-homocysteine + Phosphatidyl-N-methylethanolamine (R02056, EC 2.1.1.17). Catalysed by phosphatidylethanolamine/phosphatidyl-N-methylethanolamine N-methyltransferase: LYSHEL_03040.
(2) Phosphatidyl-N-methylethanolamine <=> Phosphatidyl-N-dimethylethanolamine. S-Adenosyl-L-methionine + Phosphatidyl-N-methylethanolamine <=> S-Adenosyl-L-homocysteine + Phosphatidyl-N-dimethylethanolamine (R03424, EC 2.1.1.71). Catalysed by phosphatidylethanolamine/phosphatidyl-N-methylethanolamine N-methyltransferase: LYSHEL_03040.
(3) Phosphatidyl-N-dimethylethanolamine <=> Phosphatidylcholine. S-Adenosyl-L-methionine + Phosphatidyl-N-dimethylethanolamine <=> S-Adenosyl-L-homocysteine + Phosphatidylcholine (R01320, EC 2.1.1.71). Catalysed by phosphatidylethanolamine/phosphatidyl-N-methylethanolamine N-methyltransferase: LYSHEL_03040.

## Phosphatidylethanolamine (PE) biosynthesis, PA => PS => PE (module M00093, complete in this genome)
(1) Phosphatidate <=> CDP-diacylglycerol. CTP + Phosphatidate <=> Diphosphate + CDP-diacylglycerol (R01799, EC 2.7.7.41). Catalysed by phosphatidate cytidylyltransferase: cdsA (LYSHEL_21300).
(2) CDP-diacylglycerol <=> Phosphatidylserine. CDP-diacylglycerol + L-Serine <=> CMP + Phosphatidylserine (R01800, EC 2.7.8.8). Catalysed by CDP-diacylglycerol---serine O-phosphatidyltransferase: pssA_1 (LYSHEL_08570), pssA_2 (LYSHEL_24970).
(3) Phosphatidylserine <=> Phosphatidylethanolamine. Phosphatidylserine <=> Phosphatidylethanolamine + CO2 (R02055, EC 4.1.1.65). Catalysed by phosphatidylserine decarboxylase: psd (LYSHEL_24140).

## GDP-Man biosynthesis, Fru-6P => GDP-Man (module M01000, complete in this genome)
(1) D-Fructose 6-phosphate <=> D-Mannose 6-phosphate. D-Mannose 6-phosphate <=> D-Fructose 6-phosphate (R00772, EC 5.3.1.8). Catalysed by mannose-1-phosphate guanylyltransferase / mannose-6-phosphate isomerase: xanB (LYSHEL_08670).
(2) D-Mannose 6-phosphate <=> D-Mannose 1-phosphate (R01818, EC 5.4.2.8). Catalysed by phosphomannomutase / phosphoglucomutase: LYSHEL_14020.
(3) D-Mannose 1-phosphate <=> GDP-mannose. GTP + D-Mannose 1-phosphate <=> Diphosphate + GDP-mannose (R00885, EC 2.7.7.13). Catalysed by mannose-1-phosphate guanylyltransferase / mannose-6-phosphate isomerase: xanB.

## Polyamine biosynthesis, arginine => ornithine => putrescine (module M00134, complete in this genome)
(1) L-Arginine <=> L-Ornithine. L-Arginine + H2O <=> L-Ornithine + Urea (R00551, EC 3.5.3.1). Catalysed by arginase: argI (LYSHEL_09400).
(2) L-Ornithine <=> Putrescine. L-Ornithine <=> Putrescine + CO2 (R00670, EC 4.1.1.17). Catalysed by ornithine decarboxylase: LYSHEL_29620.

## Cysteine biosynthesis, homocysteine + serine => cysteine (module M00338, complete in this genome)
(1) L-Serine + L-Homocysteine <=> L-Cystathionine. L-Serine + L-Homocysteine <=> L-Cystathionine + H2O (R01290, EC 4.2.1.22). Catalysed by cystathionine beta-synthase: cysB (LYSHEL_08850).
(2) L-Cystathionine <=> L-Cysteine. L-Cystathionine + H2O <=> L-Cysteine + Ammonia + 2-Oxobutanoate (R01001, EC 4.4.1.1). Catalysed by cystathionine gamma-lyase: metB_1 (LYSHEL_08840).

## Glutathione biosynthesis, glutamate => glutathione (module M00118, complete in this genome)
(1) L-Glutamate <=> gamma-L-Glutamyl-L-cysteine. ATP + L-Glutamate + L-Cysteine <=> ADP + Orthophosphate + gamma-L-Glutamyl-L-cysteine (R00894, EC 6.3.2.2). Catalysed by glutamate---cysteine ligase: gsh1 (LYSHEL_14490).
(2) gamma-L-Glutamyl-L-cysteine <=> Glutathione. ATP + gamma-L-Glutamyl-L-cysteine + Glycine <=> ADP + Orthophosphate + Glutathione (R00497, EC 6.3.2.3). Catalysed by glutathione synthase: gshB (LYSHEL_06250).

## Proline degradation, proline => glutamate (module M00970, complete in this genome)
(1) L-Proline <=> (S)-1-Pyrroline-5-carboxylate. L-Proline + Quinone <=> (S)-1-Pyrroline-5-carboxylate + Hydroquinone (R01253, EC 1.5.5.2). Catalysed by RHH-type transcriptional regulator, proline utilization regulon repressor / proline dehydrogenase / delta 1-pyrroline-5-carboxylate dehydrogenase: putA (LYSHEL_14210).
(2) (S)-1-Pyrroline-5-carboxylate <=> L-Glutamate 5-semialdehyde. L-Glutamate 5-semialdehyde <=> (S)-1-Pyrroline-5-carboxylate + H2O (R03314). Non-enzymatic.
(3) L-Glutamate 5-semialdehyde <=> L-Glutamate. L-Glutamate 5-semialdehyde + NADP+ + H2O <=> L-Glutamate + NADPH + H+ (R13148, EC 1.2.1.88). Catalysed by RHH-type transcriptional regulator, proline utilization regulon repressor / proline dehydrogenase / delta 1-pyrroline-5-carboxylate dehydrogenase: putA.

## GDP-L-Fuc biosynthesis, GDP-Man => GDP-L-Fuc (module M01016, complete in this genome)
(1) GDP-mannose <=> GDP-4-dehydro-6-deoxy-D-mannose. GDP-mannose <=> GDP-4-dehydro-6-deoxy-D-mannose + H2O (R00888, EC 4.2.1.47). Catalysed by GDPmannose 4,6-dehydratase: gmd (LYSHEL_07680).
(2) GDP-4-dehydro-6-deoxy-D-mannose <=> GDP-L-fucose. GDP-L-fucose + NADP+ <=> GDP-4-dehydro-6-deoxy-D-mannose + NADPH + H+ (R05692, EC 1.1.1.271). Catalysed by GDP-L-fucose synthase: wcaG (LYSHEL_07690).

## UDP-GlcA/GalA biosynthesis, UDP-Glc => UDP-GlcA => UDP-GalA (module M00999, complete in this genome)
(1) UDP-glucose <=> UDP-glucuronate. UDP-glucose + H2O + 2 NAD+ <=> UDP-glucuronate + 2 NADH + 2 H+ (R00286, EC 1.1.1.22). Catalysed by UDPglucose 6-dehydrogenase: ugd (LYSHEL_30280).
(2) UDP-glucuronate <=> UDP-D-galacturonate (R01385, EC 5.1.3.6). Catalysed by UDP-glucuronate 4-epimerase: wbnF (LYSHEL_11830).

## Reductive pentose phosphate cycle (Calvin cycle) (module M00165, partly present)
(1) CO2 + D-Ribulose 1,5-bisphosphate <=> 3-Phospho-D-glycerate. Reaction R00024. No gene is listed for this step.
(2) 3-Phospho-D-glycerate <=> 3-Phospho-D-glyceroyl phosphate. Reaction R01512 (pgk), as in step 7 of module M00001.
(3) 3-Phospho-D-glyceroyl phosphate <=> D-Glyceraldehyde 3-phosphate. Reaction R01061 (gapA), as in step 6 of module M00001.
(4) D-Glyceraldehyde 3-phosphate <=> Glycerone phosphate. Reaction R01015 (tpiA), as in step 5 of module M00001.
(5) D-Glyceraldehyde 3-phosphate + Glycerone phosphate <=> D-Fructose 1,6-bisphosphate. Reaction R01068 (LYSHEL_06120), as in step 4 of module M00001.
(6) D-Fructose 1,6-bisphosphate <=> D-Fructose 6-phosphate. Reaction R00762 (fbp), as in step 8 of module M00003.
(7) D-Fructose 6-phosphate + D-Glyceraldehyde 3-phosphate <=> D-Erythrose 4-phosphate + D-Xylulose 5-phosphate (R01067, EC 2.2.1.1). Catalysed by transketolase: tktA (LYSHEL_17440).
(8) D-Erythrose 4-phosphate + Glycerone phosphate <=> Sedoheptulose 1,7-bisphosphate. Sedoheptulose 1,7-bisphosphate <=> Glycerone phosphate + D-Erythrose 4-phosphate (R01829, EC 4.1.2.13). Catalysed by fructose-bisphosphate aldolase, class I: LYSHEL_06120.
(9) From the product of step 7: D-Erythrose 4-phosphate + D-Fructose 6-phosphate <=> Sedoheptulose 7-phosphate + D-Glyceraldehyde 3-phosphate. Reaction R08575. No gene is listed for this step.
(10) From the product of step 8: Sedoheptulose 1,7-bisphosphate <=> Sedoheptulose 7-phosphate. Reaction R01845. No gene is listed for this step.
(11) Sedoheptulose 7-phosphate + D-Glyceraldehyde 3-phosphate <=> D-Ribose 5-phosphate + D-Xylulose 5-phosphate (R01641, EC 2.2.1.1). Catalysed by transketolase: tktA.
(12) D-Ribose 5-phosphate <=> D-Ribulose 5-phosphate (R01056, EC 5.3.1.6). Catalysed by ribose 5-phosphate isomerase A: rpiA (LYSHEL_17070).
(13) From the product of step 11: D-Xylulose 5-phosphate <=> D-Ribulose 5-phosphate. D-Ribulose 5-phosphate <=> D-Xylulose 5-phosphate (R01529, EC 5.1.3.1). Catalysed by ribulose-phosphate 3-epimerase: rpe (LYSHEL_09140).
(14) D-Ribulose 5-phosphate <=> D-Ribulose 1,5-bisphosphate. Reaction R01523. No gene is listed for this step.

## KDO2-lipid A biosynthesis, Raetz pathway, LpxL-LpxM type (module M00060, partly present)
(1) UDP-N-acetyl-alpha-D-glucosamine <=> UDP-3-O-(3-hydroxytetradecanoyl)-N-acetylglucosamine. (3R)-3-Hydroxytetradecanoyl-[acyl-carrier protein] + UDP-N-acetyl-alpha-D-glucosamine <=> Acyl-carrier protein + UDP-3-O-(3-hydroxytetradecanoyl)-N-acetylglucosamine (R04567, EC 2.3.1.129). Catalysed by UDP-N-acetylglucosamine acyltransferase: lpxA (LYSHEL_21240).
(2) UDP-3-O-(3-hydroxytetradecanoyl)-N-acetylglucosamine <=> UDP-3-O-(3-hydroxytetradecanoyl)-D-glucosamine. UDP-3-O-(3-hydroxytetradecanoyl)-N-acetylglucosamine + H2O <=> UDP-3-O-(3-hydroxytetradecanoyl)-D-glucosamine + Acetate (R04587, EC 3.5.1.108). Catalysed by UDP-3-O-[3-hydroxymyristoyl] N-acetylglucosamine deacetylase: lpxC (LYSHEL_07900).
(3) UDP-3-O-(3-hydroxytetradecanoyl)-D-glucosamine <=> UDP-2,3-bis(3-hydroxytetradecanoyl)glucosamine. UDP-3-O-(3-hydroxytetradecanoyl)-D-glucosamine + (3R)-3-Hydroxytetradecanoyl-[acyl-carrier protein] <=> UDP-2,3-bis(3-hydroxytetradecanoyl)glucosamine + Acyl-carrier protein (R04550, EC 2.3.1.191). Catalysed by UDP-3-O-[3-hydroxymyristoyl] glucosamine N-acyltransferase: lpxD (LYSHEL_21260).
(4) UDP-2,3-bis(3-hydroxytetradecanoyl)glucosamine <=> Lipid X. UDP-2,3-bis(3-hydroxytetradecanoyl)glucosamine + H2O <=> UMP + Lipid X (R04549, EC 3.6.1.54). Catalysed by UDP-2,3-diacylglucosamine hydrolase: lpxH (LYSHEL_04420).
(5) UDP-2,3-bis(3-hydroxytetradecanoyl)glucosamine + Lipid X <=> Lipid A disaccharide. UDP-2,3-bis(3-hydroxytetradecanoyl)glucosamine + Lipid X <=> UDP + Lipid A disaccharide (R04606, EC 2.4.1.182). Catalysed by lipid-A-disaccharide synthase: lpxB (LYSHEL_21230).
(6) Lipid A disaccharide <=> 2,3,2'3'-Tetrakis(3-hydroxytetradecanoyl)-D-glucosaminyl-1,6-beta-D-glucosamine 1,4'-bisphosphate. ATP + Lipid A disaccharide <=> ADP + 2,3,2'3'-Tetrakis(3-hydroxytetradecanoyl)-D-glucosaminyl-1,6-beta-D-glucosamine 1,4'-bisphosphate (R04657, EC 2.7.1.130). Catalysed by tetraacyldisaccharide 4'-kinase: lpxK (LYSHEL_25330).
(7) 2,3,2'3'-Tetrakis(3-hydroxytetradecanoyl)-D-glucosaminyl-1,6-beta-D-glucosamine 1,4'-bisphosphate <=> 3-Deoxy-D-manno-octulosonyl-lipid IV(A). 2,3,2'3'-Tetrakis(3-hydroxytetradecanoyl)-D-glucosaminyl-1,6-beta-D-glucosamine 1,4'-bisphosphate + CMP-3-deoxy-D-manno-octulosonate <=> 3-Deoxy-D-manno-octulosonyl-lipid IV(A) + CMP (R04658, EC 2.4.99.12). Catalysed by 3-deoxy-D-manno-octulosonic-acid transferase: kdtA (LYSHEL_16730).
(8) 3-Deoxy-D-manno-octulosonyl-lipid IV(A) <=> KDO2-lipid IVA. 3-Deoxy-D-manno-octulosonyl-lipid IV(A) + CMP-3-deoxy-D-manno-octulosonate <=> KDO2-lipid IVA + CMP (R05074, EC 2.4.99.13). Catalysed by 3-deoxy-D-manno-octulosonic-acid transferase: kdtA.
(9) KDO2-lipid IVA <=> Lauroyl-KDO2-lipid IV(A). Dodecanoyl-[acyl-carrier protein] + KDO2-lipid IVA <=> Lauroyl-KDO2-lipid IV(A) + Acyl-carrier protein (R05146, EC 2.3.1.241). Catalysed by Kdo2-lipid IVA lauroyltransferase/acyltransferase: htrB_1 (LYSHEL_10650), htrB_2 (LYSHEL_16720).
(10) Lauroyl-KDO2-lipid IV(A) <=> KDO2-lipid A. Reaction R05075. No gene is listed for this step.

## Pentose phosphate pathway (Pentose phosphate cycle) (module M00004, partly present)
(1) beta-D-Glucose 6-phosphate <=> D-Glucono-1,5-lactone 6-phosphate. Reaction R02736 (zwf), as in step 1 of module M00008. Alternatively: beta-D-Glucose 6-phosphate + NAD+ <=> D-Glucono-1,5-lactone 6-phosphate + NADH + H+ (R10907, EC 1.1.1.363). Catalysed by glucose-6-phosphate 1-dehydrogenase: zwf.
(2) D-Glucono-1,5-lactone 6-phosphate <=> 6-Phospho-D-gluconate. Reaction R02035 (LYSHEL_22800), as in step 2 of module M00008.
(3) 6-Phospho-D-gluconate <=> D-Ribulose 5-phosphate. Reaction R01528 or R10221. No gene is listed for this step.
(4) D-Ribulose 5-phosphate <=> D-Xylulose 5-phosphate. Reaction R01529 (rpe), as in step 13 of module M00165.
(5) From the product of step 3: D-Ribulose 5-phosphate <=> D-Ribose 5-phosphate. Reaction R01056 (rpiA), as in step 12 of module M00165.
(6) D-Ribose 5-phosphate + D-Xylulose 5-phosphate <=> Sedoheptulose 7-phosphate + D-Glyceraldehyde 3-phosphate. Reaction R01641 (tktA), as in step 11 of module M00165.
(7) Sedoheptulose 7-phosphate + D-Glyceraldehyde 3-phosphate <=> D-Erythrose 4-phosphate + D-Fructose 6-phosphate. Reaction R08575. No gene is listed for this step.
(8) D-Erythrose 4-phosphate + D-Xylulose 5-phosphate <=> D-Fructose 6-phosphate + D-Glyceraldehyde 3-phosphate. Reaction R01067 (tktA), as in step 7 of module M00165.
(9) D-Fructose 6-phosphate <=> alpha-D-Glucose 6-phosphate. Reaction R13199 (pgi), as in step 2 of module M00001.
(10) alpha-D-Glucose 6-phosphate <=> beta-D-Glucose 6-phosphate (R02739, EC 5.3.1.9). Catalysed by glucose-6-phosphate isomerase: pgi.

## Lysine biosynthesis, succinyl-DAP pathway, aspartate => lysine (module M00016, partly present)
(1) L-Aspartate <=> 4-Phospho-L-aspartate. ATP + L-Aspartate <=> ADP + 4-Phospho-L-aspartate (R00480, EC 2.7.2.4). Catalysed by bifunctional diaminopimelate decarboxylase / aspartate kinase: lysA (LYSHEL_19030).
(2) 4-Phospho-L-aspartate <=> L-Aspartate 4-semialdehyde. L-Aspartate 4-semialdehyde + Orthophosphate + NADP+ <=> 4-Phospho-L-aspartate + NADPH + H+ (R02291, EC 1.2.1.11). Catalysed by aspartate-semialdehyde dehydrogenase: asd (LYSHEL_24180).
(3) L-Aspartate 4-semialdehyde <=> (2S,4S)-4-Hydroxy-2,3,4,5-tetrahydrodipicolinate. L-Aspartate 4-semialdehyde + Pyruvate <=> (2S,4S)-4-Hydroxy-2,3,4,5-tetrahydrodipicolinate + H2O (R10147, EC 4.3.3.7). Catalysed by 4-hydroxy-tetrahydrodipicolinate synthase: dapA (LYSHEL_23830).
(4) (2S,4S)-4-Hydroxy-2,3,4,5-tetrahydrodipicolinate <=> 2,3,4,5-Tetrahydrodipicolinate. 2,3,4,5-Tetrahydrodipicolinate + NAD+ + H2O <=> (2S,4S)-4-Hydroxy-2,3,4,5-tetrahydrodipicolinate + NADH + H+ (R04198, EC 1.17.1.8). Catalysed by 4-hydroxy-tetrahydrodipicolinate reductase: dapB (LYSHEL_28890). Alternatively: 2,3,4,5-Tetrahydrodipicolinate + NADP+ + H2O <=> (2S,4S)-4-Hydroxy-2,3,4,5-tetrahydrodipicolinate + NADPH + H+ (R04199, EC 1.17.1.8). Catalysed by 4-hydroxy-tetrahydrodipicolinate reductase: dapB.
(5) 2,3,4,5-Tetrahydrodipicolinate <=> N-Succinyl-2-L-amino-6-oxoheptanedioate. Succinyl-CoA + 2,3,4,5-Tetrahydrodipicolinate + H2O <=> CoA + N-Succinyl-2-L-amino-6-oxoheptanedioate (R04365, EC 2.3.1.117). Catalysed by 2,3,4,5-tetrahydropyridine-2,6-dicarboxylate N-succinyltransferase: LYSHEL_21420.
(6) N-Succinyl-2-L-amino-6-oxoheptanedioate <=> N-Succinyl-LL-2,6-diaminoheptanedioate. Reaction R04475. No gene is listed for this step.
(7) N-Succinyl-LL-2,6-diaminoheptanedioate <=> LL-2,6-Diaminoheptanedioate. N-Succinyl-LL-2,6-diaminoheptanedioate + H2O <=> Succinate + LL-2,6-Diaminoheptanedioate (R02734, EC 3.5.1.18). Catalysed by succinyl-diaminopimelate desuccinylase: dapE_2 (LYSHEL_21440).
(8) LL-2,6-Diaminoheptanedioate <=> meso-2,6-Diaminoheptanedioate (R02735, EC 5.1.1.7). Catalysed by diaminopimelate epimerase: dapF (LYSHEL_11090).
(9) meso-2,6-Diaminoheptanedioate <=> L-Lysine. meso-2,6-Diaminoheptanedioate <=> L-Lysine + CO2 (R00451, EC 4.1.1.20). Catalysed by bifunctional diaminopimelate decarboxylase / aspartate kinase: lysA.

## Methionine salvage pathway (module M00034, partly present)
(1) L-Methionine <=> S-Adenosyl-L-methionine. Orthophosphate + Diphosphate + S-Adenosyl-L-methionine <=> ATP + L-Methionine + H2O (R00177, EC 2.5.1.6). Catalysed by S-adenosylmethionine synthetase: metK (LYSHEL_17800).
(2) S-Adenosyl-L-methionine <=> S-Adenosylmethioninamine. S-Adenosyl-L-methionine + H+ <=> S-Adenosylmethioninamine + CO2 (R00178, EC 4.1.1.50). Catalysed by S-adenosylmethionine decarboxylase: speD (LYSHEL_08990).
(3) S-Adenosylmethioninamine <=> 5'-Methylthioadenosine. S-Adenosylmethioninamine + Putrescine <=> 5'-Methylthioadenosine + Spermidine (R01920, EC 2.5.1.16). Catalysed by spermidine synthase: speE1 (LYSHEL_09840), speE (LYSHEL_13920).
(4) 5'-Methylthioadenosine <=> 5-Methylthio-D-ribose. Reaction R01401. No gene is listed for this step.
(5) 5-Methylthio-D-ribose <=> S-Methyl-5-thio-D-ribose 1-phosphate. Reaction R04143. No gene is listed for this step.
* Alternative to steps 4-5: 5'-Methylthioadenosine <=> S-Methyl-5-thio-D-ribose 1-phosphate. 5'-Methylthioadenosine + Orthophosphate <=> Adenine + S-Methyl-5-thio-D-ribose 1-phosphate (R01402, EC 2.4.2.28). Catalysed by purine-nucleoside/S-methyl-5'-thioadenosine phosphorylase / adenosine deaminase: LYSHEL_07550.
(6) S-Methyl-5-thio-D-ribose 1-phosphate <=> S-Methyl-5-thio-D-ribulose 1-phosphate (R04420, EC 5.3.1.23). Catalysed by methylthioribose-1-phosphate isomerase: mtnA (LYSHEL_30520).
(7) S-Methyl-5-thio-D-ribulose 1-phosphate <=> 2,3-Diketo-5-methylthiopentyl-1-phosphate. S-Methyl-5-thio-D-ribulose 1-phosphate <=> 2,3-Diketo-5-methylthiopentyl-1-phosphate + H2O (R07392, EC 4.2.1.109). Catalysed by methylthioribulose-1-phosphate dehydratase: mtnB (LYSHEL_00980).
(8) 2,3-Diketo-5-methylthiopentyl-1-phosphate <=> 2-Hydroxy-3-keto-5-methylthiopentenyl-1-phosphate. Reaction R07393. No gene is listed for this step.
(9) 2-Hydroxy-3-keto-5-methylthiopentenyl-1-phosphate <=> 1,2-Dihydroxy-5-(methylthio)pent-1-en-3-one. Reaction R07394. No gene is listed for this step.
* Alternative to steps 8-9: 2,3-Diketo-5-methylthiopentyl-1-phosphate <=> 1,2-Dihydroxy-5-(methylthio)pent-1-en-3-one. 2,3-Diketo-5-methylthiopentyl-1-phosphate + H2O <=> 1,2-Dihydroxy-5-(methylthio)pent-1-en-3-one + Orthophosphate (R07395, EC 3.1.3.77). Catalysed by enolase-phosphatase E1: mtnC (LYSHEL_01000).
(10) 1,2-Dihydroxy-5-(methylthio)pent-1-en-3-one <=> 4-Methylthio-2-oxobutanoic acid. 1,2-Dihydroxy-5-(methylthio)pent-1-en-3-one + Oxygen <=> 4-Methylthio-2-oxobutanoic acid + Formate (R07364, EC 1.13.11.54). Catalysed by 1,2-dihydroxy-3-keto-5-methylthiopentene dioxygenase: mtnD (LYSHEL_00990).
(11) 4-Methylthio-2-oxobutanoic acid => L-Methionine. Reaction R07396 or R12507. No gene is listed for this step.

## Methionine biosynthesis, aspartate => homoserine => methionine (module M00017, partly present)
(1) L-Aspartate <=> 4-Phospho-L-aspartate. Reaction R00480 (lysA), as in step 1 of module M00016.
(2) 4-Phospho-L-aspartate <=> L-Aspartate 4-semialdehyde. Reaction R02291 (asd), as in step 2 of module M00016.
(3) L-Aspartate 4-semialdehyde <=> L-Homoserine. L-Homoserine + NAD+ <=> L-Aspartate 4-semialdehyde + NADH + H+ (R01773, EC 1.1.1.3). Catalysed by homoserine dehydrogenase: LYSHEL_18250. Alternatively: L-Homoserine + NADP+ <=> L-Aspartate 4-semialdehyde + NADPH + H+ (R01775, EC 1.1.1.3). Catalysed by homoserine dehydrogenase: LYSHEL_18250.
(4) L-Homoserine <=> O-Succinyl-L-homoserine. Succinyl-CoA + L-Homoserine <=> CoA + O-Succinyl-L-homoserine (R01777, EC 2.3.1.46). Catalysed by homoserine O-acetyltransferase/O-succinyltransferase: metA (LYSHEL_18230), metX (LYSHEL_30860).
(5) O-Succinyl-L-homoserine <=> L-Cystathionine. O-Succinyl-L-homoserine + L-Cysteine <=> L-Cystathionine + Succinate (R03260, EC 2.5.1.48). Catalysed by cystathionine gamma-synthase: metB_2 (LYSHEL_18240).
(6) From the product of step 3: L-Homoserine <=> O-Phospho-L-homoserine. ATP + L-Homoserine <=> ADP + O-Phospho-L-homoserine (R01771, EC 2.7.1.39). Catalysed by homoserine kinase: thrB (LYSHEL_16800).
(7) O-Phospho-L-homoserine <=> L-Cystathionine. Reaction R13363. No gene is listed for this step.
(8) L-Cystathionine <=> L-Homocysteine. Reaction R01286. No gene is listed for this step.
(9) L-Homocysteine <=> L-Methionine. 5-Methyltetrahydrofolate + L-Homocysteine <=> Tetrahydrofolate + L-Methionine (R00946, EC 2.1.1.13). Catalysed by 5-methyltetrahydrofolate--homocysteine methyltransferase: metH1 (LYSHEL_30230), metH2 (LYSHEL_30240).

## C5 isoprenoid biosynthesis, non-mevalonate pathway (module M00096, partly present)
(1) D-Glyceraldehyde 3-phosphate + Pyruvate <=> 1-Deoxy-D-xylulose 5-phosphate. Pyruvate + D-Glyceraldehyde 3-phosphate <=> 1-Deoxy-D-xylulose 5-phosphate + CO2 (R05636, EC 2.2.1.7). Catalysed by 1-deoxy-D-xylulose-5-phosphate synthase: dxs (LYSHEL_19240).
(2) 1-Deoxy-D-xylulose 5-phosphate <=> 2-C-Methyl-D-erythritol 4-phosphate. 2-C-Methyl-D-erythritol 4-phosphate + NADP+ <=> 1-Deoxy-D-xylulose 5-phosphate + NADPH + H+ (R05688, EC 1.1.1.267). Catalysed by 1-deoxy-D-xylulose-5-phosphate reductoisomerase: dxr (LYSHEL_21290).
(3) 2-C-Methyl-D-erythritol 4-phosphate <=> 4-(Cytidine 5'-diphospho)-2-C-methyl-D-erythritol. 2-C-Methyl-D-erythritol 4-phosphate + CTP <=> 4-(Cytidine 5'-diphospho)-2-C-methyl-D-erythritol + Diphosphate (R05633, EC 2.7.7.60). Catalysed by 2-C-methyl-D-erythritol 4-phosphate cytidylyltransferase: ispD (LYSHEL_03730).
(4) 4-(Cytidine 5'-diphospho)-2-C-methyl-D-erythritol <=> 2-Phospho-4-(cytidine 5'-diphospho)-2-C-methyl-D-erythritol. 4-(Cytidine 5'-diphospho)-2-C-methyl-D-erythritol + ATP <=> 2-Phospho-4-(cytidine 5'-diphospho)-2-C-methyl-D-erythritol + ADP (R05634, EC 2.7.1.148). Catalysed by 4-diphosphocytidyl-2-C-methyl-D-erythritol kinase: ispE (LYSHEL_05220).
(5) 2-Phospho-4-(cytidine 5'-diphospho)-2-C-methyl-D-erythritol <=> 2-C-Methyl-D-erythritol 2,4-cyclodiphosphate. 2-Phospho-4-(cytidine 5'-diphospho)-2-C-methyl-D-erythritol <=> 2-C-Methyl-D-erythritol 2,4-cyclodiphosphate + CMP (R05637, EC 4.6.1.12). Catalysed by 2-C-methyl-D-erythritol 2,4-cyclodiphosphate synthase: ispF (LYSHEL_03720).
(6) 2-C-Methyl-D-erythritol 2,4-cyclodiphosphate <=> 1-Hydroxy-2-methyl-2-butenyl 4-diphosphate. 2-C-Methyl-D-erythritol 2,4-cyclodiphosphate + 2 Reduced ferredoxin <=> 1-Hydroxy-2-methyl-2-butenyl 4-diphosphate + H2O + 2 Oxidized ferredoxin (R08689, EC 1.17.7.1). Catalysed by (E)-4-hydroxy-3-methylbut-2-enyl-diphosphate synthase: ispG (LYSHEL_01960). Alternatively: 1-Hydroxy-2-methyl-2-butenyl 4-diphosphate + H2O + Oxidized flavodoxin <=> 2-C-Methyl-D-erythritol 2,4-cyclodiphosphate + Reduced flavodoxin (R10859, EC 1.17.7.3). Catalysed by (E)-4-hydroxy-3-methylbut-2-enyl-diphosphate synthase: ispG.
(7) 1-Hydroxy-2-methyl-2-butenyl 4-diphosphate <=> Isopentenyl diphosphate. 1-Hydroxy-2-methyl-2-butenyl 4-diphosphate + 2 Reduced ferredoxin + 2 H+ <=> Isopentenyl diphosphate + 2 Oxidized ferredoxin + H2O (R05884, EC 1.17.7.4). Catalysed by 4-hydroxy-3-methylbut-2-en-1-yl diphosphate reductase: ispH (LYSHEL_23320).
(8) Isopentenyl diphosphate <=> Dimethylallyl diphosphate. Reaction R01123. No gene is listed for this step.

## Ubiquinone biosynthesis, prokaryotes, chorismate (+ polyprenyl-PP) => ubiquinol (module M00117, partly present)
(1) Chorismate <=> 4-Hydroxybenzoate. 4-Hydroxybenzoate + Pyruvate <=> Chorismate (R01302, EC 4.1.3.40). Catalysed by chorismate lyase / 3-hydroxybenzoate synthase: rapK (LYSHEL_11580).
(2) 4-Hydroxybenzoate + all-trans-Polyprenyl diphosphate <=> 4-Hydroxy-3-polyprenylbenzoate. all-trans-Polyprenyl diphosphate + 4-Hydroxybenzoate <=> 4-Hydroxy-3-polyprenylbenzoate + Diphosphate (R05000, EC 2.5.1.39). Catalysed by 4-hydroxybenzoate polyprenyltransferase: ubiA (LYSHEL_12700).
(3) 4-Hydroxy-3-polyprenylbenzoate <=> 2-Polyprenylphenol. Reaction R04985. No gene is listed for this step.
(4) 2-Polyprenylphenol <=> 2-Polyprenyl-6-hydroxyphenol. Reaction R08768. No gene is listed for this step.
(5) 2-Polyprenyl-6-hydroxyphenol <=> 2-Polyprenyl-6-methoxyphenol. 2-Polyprenyl-6-hydroxyphenol + S-Adenosyl-L-methionine <=> 2-Polyprenyl-6-methoxyphenol + S-Adenosyl-L-homocysteine (R08769, EC 2.1.1.222). Catalysed by 2-polyprenyl-6-hydroxyphenyl methylase / 3-demethylubiquinone-9 3-methyltransferase: ubiG (LYSHEL_01380).
(6) 2-Polyprenyl-6-methoxyphenol <=> 2-Methoxy-6-all-trans-polyprenyl-1,4-benzoquinol. 2-Polyprenyl-6-methoxyphenol + Oxygen <=> 2-Methoxy-6-all-trans-polyprenyl-1,4-benzoquinol + H2O (R12658, EC 1.14.13.-). Catalysed by 2-octaprenyl-6-methoxyphenol hydroxylase: ubiH (LYSHEL_05730).
(7) 2-Methoxy-6-all-trans-polyprenyl-1,4-benzoquinol <=> 5-Methoxy-2-methyl-3-(all-trans-polyprenyl)benzene-1,4-diol. S-Adenosyl-L-methionine + 2-Methoxy-6-all-trans-polyprenyl-1,4-benzoquinol <=> S-Adenosyl-L-homocysteine + 5-Methoxy-2-methyl-3-(all-trans-polyprenyl)benzene-1,4-diol (R09737, EC 2.1.1.201). Catalysed by demethylmenaquinone methyltransferase / 2-methoxy-6-polyprenyl-1,4-benzoquinol methylase: ubiE (LYSHEL_11190).
(8) 5-Methoxy-2-methyl-3-(all-trans-polyprenyl)benzene-1,4-diol <=> 3-Demethylubiquinol. 5-Methoxy-2-methyl-3-(all-trans-polyprenyl)benzene-1,4-diol + Reduced acceptor + Oxygen <=> 3-Demethylubiquinol + Acceptor + H2O (R12067, EC 1.14.99.60). Catalysed by 3-demethoxyubiquinol 3-hydroxylase: visC (LYSHEL_05720); 3-demethoxyubiquinol 3-hydroxylase: coq7 (LYSHEL_08980).
(9) 3-Demethylubiquinol <=> Ubiquinol. S-Adenosyl-L-methionine + 3-Demethylubiquinol <=> S-Adenosyl-L-homocysteine + Ubiquinol (R12657, EC 2.1.1.64). Catalysed by 2-polyprenyl-6-hydroxyphenyl methylase / 3-demethylubiquinone-9 3-methyltransferase: ubiG.

## Arginine biosynthesis, glutamate => acetylcitrulline => arginine (module M00845, partly present)
(1) L-Glutamate <=> N-Acetyl-L-glutamate. Acetyl-CoA + L-Glutamate <=> CoA + N-Acetyl-L-glutamate (R00259, EC 2.3.1.1). Catalysed by bifunctional N-acetylglutamate synthase/kinase: argB (LYSHEL_01230).
(2) N-Acetyl-L-glutamate <=> N-Acetyl-L-glutamate 5-phosphate. ATP + N-Acetyl-L-glutamate <=> ADP + N-Acetyl-L-glutamate 5-phosphate (R02649, EC 2.7.2.8). Catalysed by bifunctional N-acetylglutamate synthase/kinase: argB.
(3) N-Acetyl-L-glutamate 5-phosphate <=> N-Acetyl-L-glutamate 5-semialdehyde. N-Acetyl-L-glutamate 5-semialdehyde + Orthophosphate + NADP+ <=> N-Acetyl-L-glutamate 5-phosphate + NADPH + H+ (R03443, EC 1.2.1.38). Catalysed by N-acetyl-gamma-glutamyl-phosphate reductase: argC (LYSHEL_01210).
(4) N-Acetyl-L-glutamate 5-semialdehyde <=> N-Acetylornithine. Reaction R02283. No gene is listed for this step.
(5) N-Acetylornithine + Carbamoyl phosphate <=> N-Acetyl-L-citrulline. Carbamoyl phosphate + N-Acetylornithine <=> Orthophosphate + N-Acetyl-L-citrulline (R07245, EC 2.1.3.9). Catalysed by N-acetylornithine carbamoyltransferase: argF' (LYSHEL_01260).
(6) N-Acetyl-L-citrulline <=> L-Citrulline. N-Acetyl-L-citrulline + H2O <=> Acetate + L-Citrulline (R09107, EC 3.5.1.16). Catalysed by acetylornithine deacetylase: argE (LYSHEL_01240).
(7) L-Citrulline + L-Aspartate <=> N-(L-Arginino)succinate. ATP + L-Citrulline + L-Aspartate <=> AMP + Diphosphate + N-(L-Arginino)succinate (R01954, EC 6.3.4.5). Catalysed by argininosuccinate synthase: argG (LYSHEL_01250).
(8) N-(L-Arginino)succinate <=> L-Arginine + Fumarate. N-(L-Arginino)succinate <=> Fumarate + L-Arginine (R01086, EC 4.3.2.1). Catalysed by argininosuccinate lyase: argH (LYSHEL_01200).

## NAD biosynthesis, tryptophan => quinolinate => NAD (module M00912, partly present)
(1) L-Tryptophan <=> L-Formylkynurenine. L-Tryptophan + Oxygen <=> L-Formylkynurenine (R00678, EC 1.13.11.11). Catalysed by tryptophan 2,3-dioxygenase: kynA (LYSHEL_09290).
(2) L-Formylkynurenine <=> L-Kynurenine. Reaction R01959. No gene is listed for this step.
(3) L-Kynurenine <=> 3-Hydroxy-L-kynurenine. L-Kynurenine + Oxygen + NADPH + H+ <=> 3-Hydroxy-L-kynurenine + NADP+ + H2O (R01960, EC 1.14.13.9). Catalysed by kynurenine 3-monooxygenase: kmo (LYSHEL_30100).
(4) 3-Hydroxy-L-kynurenine <=> 3-Hydroxyanthranilate. 3-Hydroxy-L-kynurenine + H2O <=> 3-Hydroxyanthranilate + L-Alanine (R02668, EC 3.7.1.3). Catalysed by kynureninase: kynU (LYSHEL_30090).
(5) 3-Hydroxyanthranilate <=> 2-Amino-3-carboxymuconate semialdehyde. 3-Hydroxyanthranilate + Oxygen <=> 2-Amino-3-carboxymuconate semialdehyde (R02665, EC 1.13.11.6). Catalysed by 3-hydroxyanthranilate 3,4-dioxygenase: nbaC (LYSHEL_30010).
(6) 2-Amino-3-carboxymuconate semialdehyde <=> Quinolinate. Quinolinate + H2O <=> 2-Amino-3-carboxymuconate semialdehyde (R04293). Non-enzymatic.
